Rhodosporidium toruloides-GEM_v1.3.0 (ranaabarghout/kinGEMs): Fatty acid biosynthesis
Organism: Rhodotorula toruloides NP11
7 reactions and 8 genes.
The model file names no subsystems; reactions are grouped by the subsystem or pathway that their identifiers have in BiGG, VMH, KEGG or MetaCyc, so a group may be only a fragment of its pathway.

reaction | equation | compartment | EC | gene rule | PMID
r_0108: acetyl-Coa carboxylase | acetyl-CoA + ATP + bicarbonate -> ADP + H+ + malonyl-CoA + phosphate | mitochondrion | 6.3.4.14, 6.4.1.2 | RHTO_02004 | -
r_0109: acetyl-CoA carboxylase, reaction | acetyl-CoA + ATP + bicarbonate -> ADP + H+ + malonyl-CoA + phosphate | cytoplasm | 6.3.4.14 | RHTO_02161 and RHTO_02004 | -
r_2140: fatty-acyl-CoA synthase (n-C16:0CoA) | acetyl-CoA + 21 H+ + 7 malonyl-CoA + 14 NADPH -> 7 CO2 + 7 CoA + 7 H2O + 14 NADP(+) + palmitoyl-CoA | cytoplasm | 2.3.1.86 | RHTO_02032 and RHTO_02139 | -
r_2141: fatty-acyl-CoA synthase (n-C18:0CoA) | acetyl-CoA + 24 H+ + 8 malonyl-CoA + 16 NADPH -> 8 CO2 + 8 CoA + 8 H2O + 16 NADP(+) + stearoyl-CoA | cytoplasm | 2.3.1.86 | RHTO_02032 and RHTO_02139 | -
t_0225: fatty-acid--CoA ligase (palmitate), endoplasmic reticulum membrane | CoA + ATP + palmitate -> palmitoyl-CoA + AMP + diphosphate | endoplasmic reticulum membrane | - | RHTO_00058 or RHTO_04350 | -
t_0230: fatty-acid--CoA ligase (palmitate), lipid particle | CoA + ATP + palmitate -> diphosphate + AMP + palmitoyl-CoA | lipid particle | - | RHTO_00058 or RHTO_04350 | -
t_0235: fatty-acid--CoA ligase (palmitate), peroxisome | ATP + CoA + palmitate -> AMP + diphosphate + palmitoyl-CoA | peroxisome | - | RHTO_04941 or RHTO_04957 | -